One subsystem of AGORA2 Enterococcus faecalis T7, a genome-scale metabolic model of Enterococcus faecalis T7, version 2.01: 4 reactions and 6 genes.

reaction | equation | compartment | EC | gene rule | PMID
Citrate Lyase | Citrate => Acetate + Oxaloacetate | cytosol | 4.1.3.6 | WUE_RS03795 or WUE_RS03790 or WUE_RS03800 | -
Malate Dehydrogenase | L-malate + Nicotinamide adenine dinucleotide <=> proton + Nicotinamide adenine dinucleotide - reduced + Oxaloacetate | cytosol | 1.1.1.299, 1.1.1.37 | 1169254.3.263_38.peg or 1169254.3.876_38.peg | -
fumarate reductase | Fumarate + Ubiquinol-8 => Ubiquinone-8 + Succinate | cytosol | 1.3.99.1 | - | -
succinate dehydrogenase | Flavin adenine dinucleotide oxidized + Succinate <=> Flavin adenine dinucleotide reduced + Fumarate | cytosol | 1.3.5.2 | WUE_RS16825 | -

Subsystem: Citric acid cycle